Pathway: Metabolic pathways - Shewanella baltica OS185 (part 5 of 8)
KEGG pathway sbm01100
Organism: Shewanella baltica OS185 (Prokaryotes > Bacteria > other Gammaproteobacteria > Shewanella)
Projected from a reference pathway through KEGG orthologs, so not all of it need apply to this organism.

[Arginine biosynthesis, glutamate => acetylcitrulline => arginine (module M00845, partly present)]
6. N-Acetyl-L-citrulline <=> L-Citrulline. Reaction R09107. No gene is listed for this step.
7. L-Citrulline + L-Aspartate <=> N-(L-Arginino)succinate. Reaction R01954 (Shew185_4092), as in step 2 of module M00844.
8. N-(L-Arginino)succinate <=> L-Arginine + Fumarate. Reaction R01086 (Shew185_4091), as in step 3 of module M00844.

[Pantothenate biosynthesis, valine/L-aspartate => pantothenate (module M00119, partly present)]
1. L-Valine <=> 3-Methyl-2-oxobutanoic acid. Reaction R01214 (Shew185_4027), as in step 5 of module M00019.
2. 3-Methyl-2-oxobutanoic acid <=> 2-Dehydropantoate. 5,10-Methylenetetrahydrofolate + 3-Methyl-2-oxobutanoic acid + H2O <=> Tetrahydrofolate + 2-Dehydropantoate (R01226, EC 2.1.2.11). Catalysed by 3-methyl-2-oxobutanoate hydroxymethyltransferase: Shew185_0845, Shew185_2875.
3. 2-Dehydropantoate <=> (R)-Pantoate. (R)-Pantoate + NADP+ <=> 2-Dehydropantoate + NADPH + H+ (R02472, EC 1.1.1.169). Catalysed by 2-dehydropantoate 2-reductase: Shew185_3603.
4. New starting compound: L-Aspartate <=> beta-Alanine. L-Aspartate <=> beta-Alanine + CO2 (R00489, EC 4.1.1.11). Catalysed by aspartate 1-decarboxylase: Shew185_1569.
5. (R)-Pantoate + beta-Alanine <=> Pantothenate. ATP + (R)-Pantoate + beta-Alanine <=> AMP + Diphosphate + Pantothenate (R02473, EC 6.3.2.1). Catalysed by pantoate--beta-alanine ligase: Shew185_0844.

[ADP-LDmanHep biosynthesis, sedoheptulose-7P => ADP-LDmanHep (module M00064, partly present)]
1. Sedoheptulose 7-phosphate <=> D-glycero-beta-D-manno-Heptose 7-phosphate (R05645, EC 5.3.1.28). Catalysed by D-sedoheptulose 7-phosphate isomerase: Shew185_4071.
2. D-glycero-beta-D-manno-Heptose 7-phosphate <=> D-glycero-beta-D-manno-Heptose 1,7-bisphosphate. ATP + D-glycero-beta-D-manno-Heptose 7-phosphate <=> ADP + D-glycero-beta-D-manno-Heptose 1,7-bisphosphate (R05646, EC 2.7.1.167). Catalysed by D-beta-D-heptose 7-phosphate kinase / D-beta-D-heptose 1-phosphate adenosyltransferase: Shew185_0912.
3. D-glycero-beta-D-manno-Heptose 1,7-bisphosphate <=> D-glycero-beta-D-manno-Heptose 1-phosphate. D-glycero-beta-D-manno-Heptose 1,7-bisphosphate + H2O <=> D-glycero-beta-D-manno-Heptose 1-phosphate + Orthophosphate (R05647, EC 3.1.3.82). Catalysed by D-glycero-D-manno-heptose 1,7-bisphosphate phosphatase: Shew185_2667.
4. D-glycero-beta-D-manno-Heptose 1-phosphate <=> ADP-D-glycero-beta-D-manno-heptose. ATP + D-glycero-beta-D-manno-Heptose 1-phosphate <=> Diphosphate + ADP-D-glycero-beta-D-manno-heptose (R05644, EC 2.7.7.70). Catalysed by D-beta-D-heptose 7-phosphate kinase / D-beta-D-heptose 1-phosphate adenosyltransferase: Shew185_0912.
5. ADP-D-glycero-beta-D-manno-heptose <=> ADP-L-glycero-beta-D-manno-heptose. Reaction R05176. No gene is listed for this step.

[NAD biosynthesis, aspartate => quinolinate => NAD (module M00115, partly present)]
1. L-Aspartate <=> Iminoaspartate. L-Aspartate + Oxygen <=> Iminoaspartate + Hydrogen peroxide (R00481, EC 1.4.3.16). Catalysed by L-aspartate oxidase: Shew185_1238.
2. Iminoaspartate <=> Quinolinate. Reaction R04292. No gene is listed for this step.
3. Quinolinate <=> Nicotinate D-ribonucleotide. Nicotinate D-ribonucleotide + Diphosphate + CO2 <=> Quinolinate + 5-Phospho-alpha-D-ribose 1-diphosphate (R03348, EC 2.4.2.19). Catalysed by nicotinate-nucleotide pyrophosphorylase (carboxylating): Shew185_3939.
4. Nicotinate D-ribonucleotide <=> Deamino-NAD+. ATP + Nicotinate D-ribonucleotide <=> Diphosphate + Deamino-NAD+ (R03005, EC 2.7.7.18). Catalysed by nicotinate-nucleotide adenylyltransferase: Shew185_3314.
5. Deamino-NAD+ <=> NAD+. ATP + Deamino-NAD+ + Ammonia <=> AMP + Diphosphate + NAD+ (R00189, EC 6.3.1.5). Catalysed by NAD+ synthase: Shew185_2581.

[Fatty acid biosynthesis, initiation (module M00082, partly present)]
1. Acetyl-CoA <=> Malonyl-CoA. ATP + Acetyl-CoA + HCO3- <=> ADP + Orthophosphate + Malonyl-CoA (R00742, EC 6.4.1.2). Catalysed by acetyl-CoA carboxylase biotin carboxyl carrier protein: Shew185_3855.
2. Malonyl-CoA <=> Malonyl-[acyl-carrier protein]. Malonyl-CoA + Acyl-carrier protein <=> CoA + Malonyl-[acyl-carrier protein] (R01626, EC 2.3.1.39). Catalysed by [acyl-carrier-protein] S-malonyltransferase: Shew185_1715.
3. From the substrate of step 1: Acetyl-CoA <=> Acetyl-[acyl-carrier protein]. Reaction R01624. No gene is listed for this step.
4. Acetyl-[acyl-carrier protein] + Malonyl-[acyl-carrier protein] <=> Acetoacetyl-[acp]. Reaction R04355 (Shew185_0328, Shew185_2763, Shew185_0325, Shew185_1718), as in step 1 of module M00083.
  Alternative to steps 3-4: Acetyl-CoA + Malonyl-[acyl-carrier protein] <=> Acetoacetyl-[acp]. Acetyl-CoA + Malonyl-[acyl-carrier protein] <=> Acetoacetyl-[acp] + CoA + CO2 (R10707, EC 2.3.1.180). Catalysed by 3-oxoacyl-[acyl-carrier-protein] synthase III: Shew185_1714, Shew185_2669.

[Arginine succinyltransferase pathway, arginine => glutamate (module M00879, partly present)]
1. L-Arginine <=> N2-Succinyl-L-arginine. Succinyl-CoA + L-Arginine <=> CoA + N2-Succinyl-L-arginine (R00832, EC 2.3.1.109). Catalysed by arginine N-succinyltransferase: Shew185_3753.
2. N2-Succinyl-L-arginine <=> N2-Succinyl-L-ornithine. N2-Succinyl-L-arginine + 2 H2O <=> N2-Succinyl-L-ornithine + CO2 + 2 Ammonia (R04189, EC 3.5.3.23). Catalysed by succinylarginine dihydrolase: Shew185_2490.
3. N2-Succinyl-L-ornithine <=> N-Succinyl-L-glutamate 5-semialdehyde. Reaction R04217. No gene is listed for this step.
4. N-Succinyl-L-glutamate 5-semialdehyde <=> N-Succinyl-L-glutamate. N-Succinyl-L-glutamate 5-semialdehyde + NAD+ + H2O <=> N-Succinyl-L-glutamate + NADH + H+ (R05049, EC 1.2.1.71). Catalysed by succinylglutamic semialdehyde dehydrogenase: Shew185_3752.
5. N-Succinyl-L-glutamate <=> L-Glutamate. N-Succinyl-L-glutamate + H2O <=> L-Glutamate + Succinate (R00411, EC 3.5.1.96). Catalysed by succinylglutamate desuccinylase: Shew185_2148.

[Adenine ribonucleotide degradation, AMP => Urate (module M00958, partly present)]
1. AMP <=> IMP. Reaction R00181. No gene is listed for this step.
2. IMP <=> Inosine. IMP + H2O <=> Inosine + Orthophosphate (R01126, EC 3.1.3.5, 3.1.3.-). Catalysed by 5'-nucleotidase: Shew185_3010; 5'-nucleotidase: Shew185_1728; 5'/3'-nucleotidase: Shew185_3131; 5'-nucleotidase / UDP-sugar diphosphatase: Shew185_2625; GMP/IMP 5'-nucleotidase: Shew185_0160.
3. From the substrate of step 1: AMP <=> Adenosine. AMP + H2O <=> Adenosine + Orthophosphate (R00183, EC 3.1.3.5). Catalysed by 5'-nucleotidase: Shew185_3010; 5'-nucleotidase: Shew185_1728; 5'/3'-nucleotidase: Shew185_3131; 5'-nucleotidase / UDP-sugar diphosphatase: Shew185_2625.
4. Adenosine <=> Inosine. Adenosine + H2O <=> Inosine + Ammonia (R01560, EC 3.5.4.4). Catalysed by adenosine deaminase: Shew185_4352; purine-nucleoside/S-methyl-5'-thioadenosine phosphorylase / adenosine deaminase: Shew185_1087.
5. Inosine <=> Hypoxanthine. Inosine + Orthophosphate <=> Hypoxanthine + alpha-D-Ribose 1-phosphate (R01863, EC 2.4.2.1). Catalysed by purine-nucleoside phosphorylase: Shew185_3084; purine-nucleoside phosphorylase: Shew185_3227; purine-nucleoside/S-methyl-5'-thioadenosine phosphorylase / adenosine deaminase: Shew185_1087; purine/pyrimidine-nucleoside phosphorylase: Shew185_0265.
6. Hypoxanthine <=> Xanthine. Reaction R01768 or R01769. No gene is listed for this step.
7. Xanthine <=> Urate. Reaction R02103 or R02107. No gene is listed for this step.

[GABA (gamma-Aminobutyrate) shunt (module M00027, partly present)]
1. L-Glutamate <=> 4-Aminobutanoate. Reaction R00261. No gene is listed for this step.
2. 4-Aminobutanoate <=> Succinate semialdehyde. 4-Aminobutanoate + 2-Oxoglutarate <=> Succinate semialdehyde + L-Glutamate (R01648, EC 2.6.1.19). Catalysed by 4-aminobutyrate aminotransferase / (S)-3-amino-2-methylpropionate transaminase / 5-aminovalerate transaminase: Shew185_1172.
3. Succinate semialdehyde <=> Succinate. Succinate semialdehyde + NAD+ + H2O <=> Succinate + NADH + H+ (R00713, EC 1.2.1.16). Catalysed by succinate-semialdehyde dehydrogenase / glutarate-semialdehyde dehydrogenase: Shew185_0984, Shew185_1171. Alternatively: Succinate semialdehyde + NADP+ + H2O <=> Succinate + NADPH + H+ (R00714, EC 1.2.1.16, 1.2.1.79). Catalysed by succinate-semialdehyde dehydrogenase / glutarate-semialdehyde dehydrogenase: Shew185_0984, Shew185_1171.

[GABA biosynthesis, prokaryotes, putrescine => GABA (module M00136, partly present)]
1. Putrescine <=> gamma-L-Glutamylputrescine. Reaction R07414. No gene is listed for this step.
2. gamma-L-Glutamylputrescine <=> gamma-Glutamyl-gamma-aminobutyraldehyde. gamma-L-Glutamylputrescine + H2O + Oxygen <=> gamma-Glutamyl-gamma-aminobutyraldehyde + Ammonia + Hydrogen peroxide (R07415, EC 1.4.3.-). Catalysed by gamma-glutamylputrescine oxidase: Shew185_1162, Shew185_1170, Shew185_2410.
3. gamma-Glutamyl-gamma-aminobutyraldehyde <=> 4-(L-gamma-Glutamylamino)butanoate. gamma-Glutamyl-gamma-aminobutyraldehyde + NAD+ + H2O <=> 4-(L-gamma-Glutamylamino)butanoate + NADH + H+ (R07417, EC 1.2.1.99). Catalysed by 4-(gamma-glutamylamino)butanal dehydrogenase: Shew185_1153. Alternatively: gamma-Glutamyl-gamma-aminobutyraldehyde + NADP+ + H2O <=> 4-(L-gamma-Glutamylamino)butanoate + NADPH + H+ (R07418, EC 1.2.1.99). Catalysed by 4-(gamma-glutamylamino)butanal dehydrogenase: Shew185_1153.
4. 4-(L-gamma-Glutamylamino)butanoate <=> 4-Aminobutanoate. Reaction R07419. No gene is listed for this step.

[Isoleucine biosynthesis, pyruvate => 2-oxobutanoate (module M00535, partly present)]
1. Pyruvate <=> (R)-2-Methylmalate. Reaction R07399. No gene is listed for this step.
2. (R)-2-Methylmalate <=> 2-Methylmaleate. (R)-2-Methylmalate <=> 2-Methylmaleate + H2O (R03896, EC 4.2.1.35). Catalysed by 3-isopropylmalate/(R)-2-methylmalate dehydratase large subunit: Shew185_0387; 3-isopropylmalate/(R)-2-methylmalate dehydratase small subunit: Shew185_0388.
3. 2-Methylmaleate <=> D-erythro-3-Methylmalate. 2-Methylmaleate + H2O <=> D-erythro-3-Methylmalate (R03898, EC 4.2.1.35). Catalysed by 3-isopropylmalate/(R)-2-methylmalate dehydratase large subunit: Shew185_0387; 3-isopropylmalate/(R)-2-methylmalate dehydratase small subunit: Shew185_0388.
4. D-erythro-3-Methylmalate <=> 2-Oxobutanoate. 2-Oxobutanoate + CO2 + NADH + H+ <=> D-erythro-3-Methylmalate + NAD+ (R00994, EC 1.1.1.85). Catalysed by 3-isopropylmalate dehydrogenase: Shew185_0386.

[Dissimilatory nitrate reduction, nitrate => ammonia (module M00530, partly present)]
1. Nitrate <=> Nitrite. Nitrite + Acceptor + H2O <=> Nitrate + Reduced acceptor (R00798, EC 1.7.99.-). Catalysed by nitrate reductase (cytochrome): Shew185_0824, Shew185_1936; nitrate reductase (cytochrome), electron transfer subunit: Shew185_0823, Shew185_1937. Alternatively: 2 Ferrocytochrome + Nitrate <=> 2 Ferricytochrome + Nitrite + H2O (R03071, EC 1.9.6.1). Catalysed by nitrate reductase (cytochrome): Shew185_0824, Shew185_1936.
2. Nitrite <=> Ammonia. Ammonia + 2 H2O + 6 Ferricytochrome c <=> Nitrite + 6 Ferrocytochrome c + 6 H+ (R05712, EC 1.7.2.2). Catalysed by nitrite reductase (cytochrome c-552): Nitrite reductase (cytochrome (Shew185_3711).

[Cysteine biosynthesis, methionine => cysteine (module M00609, partly present)]
1. L-Methionine <=> S-Adenosyl-L-methionine. Reaction R00177 (Shew185_0436, Shew185_3541), as in step 1 of module M00034.
2. S-Adenosyl-L-methionine <=> S-Adenosyl-L-homocysteine. Reaction R10404. No gene is listed for this step.
3. S-Adenosyl-L-homocysteine <=> S-Ribosyl-L-homocysteine. S-Adenosyl-L-homocysteine + H2O <=> S-Ribosyl-L-homocysteine + Adenine (R00194, EC 3.2.2.9). Catalysed by adenosylhomocysteine nucleosidase: Shew185_1220.
4. S-Ribosyl-L-homocysteine <=> L-Homocysteine. S-Ribosyl-L-homocysteine <=> (S)-4,5-Dihydroxypentane-2,3-dione + L-Homocysteine (R01291, EC 4.4.1.21). Catalysed by S-ribosylhomocysteine lyase: Shew185_3440.
5. L-Homocysteine <=> L-Cystathionine. Reaction R10305. No gene is listed for this step.
6. L-Cystathionine <=> L-Cysteine. Reaction R01001. No gene is listed for this step.

[Molybdenum cofactor biosynthesis, GTP => molybdenum cofactor (module M00880, partly present)]
1. GTP <=> (8S)-3',8-Cyclo-7,8-dihydroguanosine 5'-triphosphate. Reaction R09394. No gene is listed for this step.
2. (8S)-3',8-Cyclo-7,8-dihydroguanosine 5'-triphosphate <=> Precursor Z. Reaction R11372. No gene is listed for this step.
3. Precursor Z <=> Molybdopterin. Precursor Z + 2 Thiocarboxy-[sulfur-carrier protein] <=> Molybdopterin + 2 Sulfur-carrier protein (R09395, EC 2.8.1.12). Catalysed by molybdopterin synthase catalytic subunit: Shew185_0280.
4. Molybdopterin <=> Adenylated molybdopterin. ATP + Molybdopterin <=> Diphosphate + Adenylated molybdopterin (R09726, EC 2.7.7.75). Catalysed by molybdopterin adenylyltransferase: Shew185_0065.
5. Adenylated molybdopterin <=> Molybdoenzyme molybdenum cofactor. Adenylated molybdopterin + Molybdate <=> Molybdoenzyme molybdenum cofactor + AMP + H2O (R09735, EC 2.10.1.1). Catalysed by molybdopterin molybdotransferase: Shew185_0131.

[Thiamine salvage pathway, HMP/HET => TMP (module M00899, partly present)]
1. 5-(2-Hydroxyethyl)-4-methylthiazole <=> 4-Methyl-5-(2-phosphooxyethyl)thiazole. Reaction R04448. No gene is listed for this step.
2. New starting compound: 4-Amino-5-hydroxymethyl-2-methylpyrimidine <=> 4-Amino-2-methyl-5-(phosphooxymethyl)pyrimidine. ATP + 4-Amino-5-hydroxymethyl-2-methylpyrimidine <=> ADP + 4-Amino-2-methyl-5-(phosphooxymethyl)pyrimidine (R03471, EC 2.7.1.49). Catalysed by hydroxymethylpyrimidine kinase / phosphomethylpyrimidine kinase / thiamine-phosphate diphosphorylase: Shew185_2322.
3. 4-Amino-2-methyl-5-(phosphooxymethyl)pyrimidine <=> 4-Amino-5-hydroxymethyl-2-methylpyrimidine diphosphate. Reaction R04509 (Shew185_2322), as in step 7 of module M00127.
4. 4-Amino-5-hydroxymethyl-2-methylpyrimidine diphosphate + 4-Methyl-5-(2-phosphooxyethyl)thiazole <=> Thiamin monophosphate. 4-Amino-5-hydroxymethyl-2-methylpyrimidine diphosphate + 4-Methyl-5-(2-phosphooxyethyl)thiazole <=> Diphosphate + Thiamin monophosphate (R03223, EC 2.5.1.3). Catalysed by hydroxymethylpyrimidine kinase / phosphomethylpyrimidine kinase / thiamine-phosphate diphosphorylase: Shew185_2322.

[C10-C20 isoprenoid biosynthesis, bacteria (module M00364, partly present)]
1. Dimethylallyl diphosphate + Isopentenyl diphosphate <=> Geranyl diphosphate. Dimethylallyl diphosphate + Isopentenyl diphosphate <=> Diphosphate + Geranyl diphosphate (R01658, EC 2.5.1.1). Catalysed by farnesyl diphosphate synthase: Shew185_1344.
2. Geranyl diphosphate + Isopentenyl diphosphate <=> trans,trans-Farnesyl diphosphate. Geranyl diphosphate + Isopentenyl diphosphate <=> Diphosphate + trans,trans-Farnesyl diphosphate (R02003, EC 2.5.1.10). Catalysed by farnesyl diphosphate synthase: Shew185_1344.
3. trans,trans-Farnesyl diphosphate + Isopentenyl diphosphate <=> Geranylgeranyl diphosphate. Reaction R02061. No gene is listed for this step.

[Glycogen degradation, glycogen => glucose-6P (module M00855, partly present)]
1. Starch <=> D-Glucose 1-phosphate. Starch + Orthophosphate <=> Amylose + D-Glucose 1-phosphate (R02111, EC 2.4.1.1). Catalysed by glycogen phosphorylase: Shew185_1323; 4-alpha-glucanotransferase: Shew185_1320.
2. D-Glucose 1-phosphate <=> D-Glucose 6-phosphate (R08639, EC 5.4.2.2). Catalysed by phosphoglucomutase: Shew185_2146.

[Guanine ribonucleotide degradation, GMP => Urate (module M00959, partly present)]
1. GMP <=> Guanosine. GMP + H2O <=> Guanosine + Orthophosphate (R01227, EC 3.1.3.5, 3.1.3.-). Catalysed by 5'-nucleotidase: Shew185_3010; 5'-nucleotidase: Shew185_1728; 5'/3'-nucleotidase: Shew185_3131; 5'-nucleotidase / UDP-sugar diphosphatase: Shew185_2625; GMP/IMP 5'-nucleotidase: Shew185_0160.
2. Guanosine <=> Guanine. Guanosine + Orthophosphate <=> Guanine + alpha-D-Ribose 1-phosphate (R02147, EC 2.4.2.1). Catalysed by purine-nucleoside phosphorylase: Shew185_3084; purine-nucleoside phosphorylase: Shew185_3227; purine-nucleoside/S-methyl-5'-thioadenosine phosphorylase / adenosine deaminase: Shew185_1087; purine/pyrimidine-nucleoside phosphorylase: Shew185_0265.
3. Guanine <=> Xanthine. Reaction R01676. No gene is listed for this step.
4. Xanthine <=> Urate. Reaction R02103 or R02107. No gene is listed for this step.

[GDP-DDmanHep biosynthesis, sedoheptulose-7P => GDP-DDmanHep (module M01028, partly present)]
1. Sedoheptulose 7-phosphate <=> D-glycero-alpha-D-manno-Heptose 7-phosphate (R09769, EC 5.3.1.28). Catalysed by D-sedoheptulose 7-phosphate isomerase: Shew185_4071.
2. D-glycero-alpha-D-manno-Heptose 7-phosphate <=> D-glycero-alpha-D-manno-Heptose 1,7-bisphosphate. Reaction R09770. No gene is listed for this step.
3. D-glycero-alpha-D-manno-Heptose 1,7-bisphosphate <=> D-glycero-alpha-D-manno-Heptose 1-phosphate. D-glycero-alpha-D-manno-Heptose 1,7-bisphosphate + H2O <=> D-glycero-alpha-D-manno-Heptose 1-phosphate + Orthophosphate (R09771, EC 3.1.3.83). Catalysed by D-glycero-D-manno-heptose 1,7-bisphosphate phosphatase: Shew185_2667.
4. D-glycero-alpha-D-manno-Heptose 1-phosphate <=> GDP-D-glycero-alpha-D-manno-heptose. Reaction R09772. No gene is listed for this step.

[GDP-Man biosynthesis, Man => GDP-Man (module M01015, partly present)]
1. D-Mannose <=> D-Mannose 6-phosphate. Reaction R01326. No gene is listed for this step.
2. D-Mannose 6-phosphate <=> D-Mannose 1-phosphate (R01818, EC 5.4.2.8). Catalysed by phosphomannomutase: Shew185_1555, Shew185_2889.
3. D-Mannose 1-phosphate <=> GDP-mannose. GTP + D-Mannose 1-phosphate <=> Diphosphate + GDP-mannose (R00885, EC 2.7.7.13). Catalysed by mannose-1-phosphate guanylyltransferase: Shew185_2890.

[Further reactions]
  3-Hydroxypropionyl-CoA <=> Propenoyl-CoA. 3-Hydroxypropionyl-CoA <=> Propenoyl-CoA + H2O (R03045, EC 4.2.1.17). Catalysed by 3-hydroxyacyl-CoA dehydrogenase / enoyl-CoA hydratase / 3-hydroxybutyryl-CoA epimerase: Shew185_2780; 3-hydroxyacyl-CoA dehydrogenase / enoyl-CoA hydratase / 3-hydroxybutyryl-CoA epimerase / enoyl-CoA isomerase: Shew185_0016.
  Propenoyl-CoA <=> Propanoyl-CoA. Propanoyl-CoA + NADP+ <=> Propenoyl-CoA + NADPH + H+ (R00919, EC 1.3.1.-). Catalysed by acrylyl-CoA reductase (NADPH): Shew185_0252.
  Acetaldehyde <=> Acetyl-CoA. Acetaldehyde + CoA + NAD+ <=> Acetyl-CoA + NADH + H+ (R00228, EC 1.2.1.10). Catalysed by acetaldehyde dehydrogenase / alcohol dehydrogenase: Shew185_1948.
  3-Oxo-OPC8-CoA <=> OPC6-CoA. OPC6-CoA + Acetyl-CoA <=> CoA + 3-Oxo-OPC8-CoA (R07891, EC 2.3.1.16). Catalysed by acetyl-CoA acyltransferase: Shew185_0015, Shew185_2781.
  3-Oxo-OPC6-CoA <=> OPC4-CoA. OPC4-CoA + Acetyl-CoA <=> CoA + 3-Oxo-OPC6-CoA (R07895, EC 2.3.1.16). Catalysed by acetyl-CoA acyltransferase: Shew185_0015, Shew185_2781.
  3-Oxo-OPC4-CoA <=> (+)-7-Isojasmonic acid CoA. (+)-7-Isojasmonic acid CoA + Acetyl-CoA <=> CoA + 3-Oxo-OPC4-CoA (R07899, EC 2.3.1.16). Catalysed by acetyl-CoA acyltransferase: Shew185_0015, Shew185_2781.
  2-Oxoglutarate <=> L-Glutamate. L-Glutamate + NADP+ + H2O <=> 2-Oxoglutarate + Ammonia + NADPH + H+ (R00248, EC 1.4.1.13). Catalysed by glutamate synthase (NADPH) large chain: Shew185_1222; glutamate synthase (NADPH) small chain: Shew185_1221.
  trans-Anhydromevalonate 5-phosphate <=> Isopentenyl phosphate. trans-Anhydromevalonate 5-phosphate <=> Isopentenyl phosphate + CO2 (R12895, EC 4.1.1.126). Catalysed by flavin prenyltransferase: Shew185_3591.
  Phosphoenolpyruvate <=> Pyruvate. ATP + Pyruvate <=> ADP + Phosphoenolpyruvate (R00200, EC 2.7.1.40). Catalysed by pyruvate kinase: Shew185_2128.
  5-Aminopentanoate <=> 5-Oxopentanoate. 5-Aminopentanoate + 2-Oxoglutarate <=> 5-Oxopentanoate + L-Glutamate (R02274, EC 2.6.1.48). Catalysed by 4-aminobutyrate aminotransferase / (S)-3-amino-2-methylpropionate transaminase / 5-aminovalerate transaminase: Shew185_1172.
  5-Oxopentanoate <=> Glutarate. 5-Oxopentanoate + NAD+ + H2O <=> Glutarate + NADH + H+ (R02401, EC 1.2.1.20). Catalysed by succinate-semialdehyde dehydrogenase / glutarate-semialdehyde dehydrogenase: Shew185_0984, Shew185_1171.
  Uridine <=> alpha-D-Ribose 1-phosphate. Uridine + Orthophosphate <=> Uracil + alpha-D-Ribose 1-phosphate (R01876, EC 2.4.2.2, 2.4.2.3). Catalysed by uridine phosphorylase: Shew185_0467; purine/pyrimidine-nucleoside phosphorylase: Shew185_0265.
  5-Carboxy-2-pentenoyl-CoA <=> (3S)-3-Hydroxyadipyl-CoA. 5-Carboxy-2-pentenoyl-CoA + H2O <=> (3S)-3-Hydroxyadipyl-CoA (R06942, EC 4.2.1.17). Catalysed by 3-hydroxyacyl-CoA dehydrogenase / enoyl-CoA hydratase / 3-hydroxybutyryl-CoA epimerase: Shew185_2780; 3-hydroxyacyl-CoA dehydrogenase / enoyl-CoA hydratase / 3-hydroxybutyryl-CoA epimerase / enoyl-CoA isomerase: Shew185_0016.
  (3S)-3-Hydroxyadipyl-CoA <=> 3-Oxoadipyl-CoA. (3S)-3-Hydroxyadipyl-CoA + NAD+ <=> 3-Oxoadipyl-CoA + NADH + H+ (R06941, EC 1.1.1.35). Catalysed by 3-hydroxyacyl-CoA dehydrogenase / enoyl-CoA hydratase / 3-hydroxybutyryl-CoA epimerase: Shew185_2780; 3-hydroxyacyl-CoA dehydrogenase / enoyl-CoA hydratase / 3-hydroxybutyryl-CoA epimerase / enoyl-CoA isomerase: Shew185_0016.
  3-Oxoadipyl-CoA <=> Succinyl-CoA. Succinyl-CoA + Acetyl-CoA <=> CoA + 3-Oxoadipyl-CoA (R00829, EC 2.3.1.16). Catalysed by acetyl-CoA acyltransferase: Shew185_0015, Shew185_2781.
  Coproporphyrin III <=> Fe-coproporphyrin III. Fe-coproporphyrin III + 2 H+ <=> Coproporphyrin III + Fe2+ (R11329, EC 4.99.1.9). Catalysed by protoporphyrin/coproporphyrin ferrochelatase: Shew185_2583, Shew185_3036.
  3-Hydroxy-L-kynurenine <=> 3-Hydroxyanthranilate. 3-Hydroxy-L-kynurenine + H2O <=> 3-Hydroxyanthranilate + L-Alanine (R02668, EC 3.7.1.3). Catalysed by kynureninase: Shew185_0300.
  Oxaloacetate <=> L-Aspartate. L-Aspartate + 2-Oxoglutarate <=> Oxaloacetate + L-Glutamate (R00355, EC 2.6.1.1). Catalysed by aspartate aminotransferase: Shew185_2282.
  Pyruvate <=> L-Alanine. L-Alanine + 2-Oxoglutarate <=> Pyruvate + L-Glutamate (R00258, EC 2.6.1.2). Catalysed by alanine-synthesizing transaminase: Shew185_2136.
  Anthraniloyl-CoA <=> 2-Methylquinolin-4-ol. Anthraniloyl-CoA + 2 Malonyl-CoA <=> 2-Methylquinolin-4-ol + 3 CO2 + 3 CoA (R12049, EC 2.3.1.-). Catalysed by acyl carrier protein: Shew185_0339, Shew185_0340, Shew185_1717.
  Indoleglycerol phosphate <=> Indole. Indoleglycerol phosphate <=> Indole + D-Glyceraldehyde 3-phosphate (R02340, EC 4.2.1.20). Catalysed by tryptophan synthase alpha chain: Shew185_2727; tryptophan synthase beta chain: Shew185_2726.
  Acetate <=> Acetyl-CoA. ATP + Acetate + CoA <=> AMP + Diphosphate + Acetyl-CoA (R00235, EC 6.2.1.1). Catalysed by acetyl-CoA synthetase: Shew185_1748.
  5,10-Methylenetetrahydrofolate <=> 5-Methyltetrahydrofolate. 5-Methyltetrahydrofolate + NAD+ <=> 5,10-Methylenetetrahydrofolate + NADH + H+ (R07168, EC 1.5.1.54). Catalysed by methylenetetrahydrofolate reductase (NADH): Shew185_0538.
  Thiamin monophosphate <=> Thiamine. Thiamin monophosphate + H2O <=> Thiamine + Orthophosphate (R02135, EC 3.1.3.1). Catalysed by alkaline phosphatase: Shew185_0664, Shew185_0665, Shew185_0807.
  UDP-2,4-diacetamido-2,4,6-trideoxy-beta-L-gulose <=> 2,4-Diacetamido-2,4,6-trideoxy-beta-L-gulose. UDP-2,4-diacetamido-2,4,6-trideoxy-beta-L-gulose + H2O <=> 2,4-Diacetamido-2,4,6-trideoxy-beta-L-gulose + UDP (R12564, EC 3.6.1.-). Catalysed by UDP-2,4-diacetamido-2,4,6-trideoxy-beta-L-gulopyranose hydrolase / UDP-2-acetamido-4-(D-alanylamino)-2,4,6-trideoxy-alpha-D-mannopyranose hydrolase: Shew185_2982.
  UDP-2-acetamido-4-(D-alanylamino)-2,4,6-trideoxy-alpha-D-mannopyranose <=> 2-Acetamido-4-(D-alanylamino)-2,4,6-trideoxy-D-mannopyranose. UDP-2-acetamido-4-(D-alanylamino)-2,4,6-trideoxy-alpha-D-mannopyranose + H2O <=> 2-Acetamido-4-(D-alanylamino)-2,4,6-trideoxy-D-mannopyranose + UDP (R12559, EC 3.6.1.-). Catalysed by UDP-2,4-diacetamido-2,4,6-trideoxy-beta-L-gulopyranose hydrolase / UDP-2-acetamido-4-(D-alanylamino)-2,4,6-trideoxy-alpha-D-mannopyranose hydrolase: Shew185_2982.
  Isocitrate <=> Glyoxylate. Isocitrate <=> Succinate + Glyoxylate (R00479, EC 4.1.3.1). Catalysed by isocitrate/methylisocitrate lyase: Shew185_1308.
  Starch <=> Maltodextrin. Starch + n H2O <=> (n+1) Maltodextrin (R11261, EC 3.2.1.68). Catalysed by isoamylase: Shew185_1322.
  L-Threonine <=> 2-Oxobutanoate. L-Threonine <=> 2-Oxobutanoate + Ammonia (R00996, EC 4.3.1.19). Catalysed by threonine dehydratase: Shew185_4006.
  (Gal)1 (GlcNAc)2 (S)1 <=> (Gal)1 (GlcNAc)1 (S)1. G13074 + H2O <=> G01391 + N-Acetyl-D-glucosamine (R07809, EC 3.2.1.52). Catalysed by hexosaminidase: Shew185_1143, Shew185_1396.
  (Gal)1 (GlcNAc)2 (S)2 <=> (Gal)1 (GlcNAc)1 (S)1. G13073 + H2O <=> G01391 + N-Acetyl-D-glucosamine 6-sulfate (R07810, EC 3.2.1.52). Catalysed by hexosaminidase: Shew185_1143, Shew185_1396.
  L-Tryptophan <=> 7-Chloro-L-tryptophan. L-Tryptophan + FADH2 + Cl- + Oxygen + H+ <=> 7-Chloro-L-tryptophan + FAD + 2 H2O (R09570, EC 1.14.19.9). Catalysed by tryptophan 7-halogenase: Shew185_1138, Shew185_1176, Shew185_1179, Shew185_1400, Shew185_2037.
  L-Serine <=> O-Acetyl-L-serine. L-Serine + Acetyl-CoA <=> O-Acetyl-L-serine + CoA (R00586, EC 2.3.1.30). Catalysed by serine O-acetyltransferase: Shew185_2388.
  Ammonia <=> L-Glutamine. ATP + L-Glutamate + Ammonia <=> ADP + Orthophosphate + L-Glutamine (R00253, EC 6.3.1.2). Catalysed by glutamine synthetase: Shew185_0307, Shew185_1165, Shew185_2138.
  (2R)-3-Sulfolactate <=> 3-Sulfopyruvate. (2R)-3-Sulfolactate + NAD+ <=> 3-Sulfopyruvate + NADH + H+ (R07136, EC 1.1.1.37). Catalysed by malate dehydrogenase: Shew185_3685.
  3-Oxopropanoate <=> Acetyl-CoA. 3-Oxopropanoate + CoA + NAD+ <=> Acetyl-CoA + CO2 + NADH + H+ (R00705, EC 1.2.1.18, 1.2.1.27). Catalysed by malonate-semialdehyde dehydrogenase (acetylating) / methylmalonate-semialdehyde dehydrogenase: Shew185_1151, Shew185_1490.
  3-Oxopropanoate <=> Acetyl-CoA. 3-Oxopropanoate + CoA + NADP+ <=> Acetyl-CoA + CO2 + NADPH + H+ (R00706, EC 1.2.1.18). Catalysed by malonate-semialdehyde dehydrogenase (acetylating) / methylmalonate-semialdehyde dehydrogenase: Shew185_1151, Shew185_1490.
  O-Phospho-L-homoserine <=> L-Threonine. O-Phospho-L-homoserine + H2O <=> L-Threonine + Orthophosphate (R01466, EC 4.2.3.1). Catalysed by threonine synthase: Shew185_1273.
  Reduced FMN <=> FMN. Reduced FMN + NAD+ <=> FMN + NADH + H+ (R05705, EC 1.5.1.41). Catalysed by NAD(P)H-flavin reductase: Shew185_3860.
  1-Dephospho-KDO2-lipid A <=> 1-PEtN-KDO2-lipid A. Phosphatidylethanolamine + 1-Dephospho-KDO2-lipid A <=> Diacylglycerol + 1-PEtN-KDO2-lipid A (R12202, EC 2.7.8.43). Catalysed by lipid A ethanolaminephosphotransferase: Shew185_2254.
  L-Serine <=> Pyruvate. L-Serine <=> Pyruvate + Ammonia (R00220, EC 4.3.1.17, 4.3.1.19). Catalysed by L-serine dehydratase: Shew185_2406; threonine dehydratase: Shew185_4006.
  8-Amino-7-(carboxyamino)nonanoate <=> Dethiobiotin. 8-Amino-7-(carboxyamino)nonanoate + ATP <=> Dethiobiotin + ADP + Orthophosphate (R12934, EC 6.3.3.3). Catalysed by dethiobiotin synthetase: Shew185_1754.
  1D-myo-Inositol 3-phosphate <=> myo-Inositol. 1D-myo-Inositol 3-phosphate + H2O <=> myo-Inositol + Orthophosphate (R01187, EC 3.1.3.25). Catalysed by myo-inositol-1(or 4)-monophosphatase: Shew185_2390.
  L-Arginine <=> Agmatine. L-Arginine <=> Agmatine + CO2 (R00566, EC 4.1.1.19). Catalysed by arginine decarboxylase: Shew185_1761.
  (S)-Malate <=> Pyruvate + CO2. (S)-Malate + NADP+ <=> Pyruvate + CO2 + NADPH + H+ (R00216, EC 1.1.1.40). Catalysed by malate dehydrogenase (oxaloacetate-decarboxylating)(NADP+): Shew185_0478.
  sn-Glycerol 3-phosphate <=> 1-Acyl-sn-glycerol 3-phosphate. sn-Glycerol 3-phosphate + Acyl-CoA <=> 1-Acyl-sn-glycerol 3-phosphate + CoA (R00851, EC 2.3.1.15). Catalysed by glycerol-3-phosphate O-acyltransferase: Shew185_4177.
  1-Acyl-sn-glycerol 3-phosphate <=> Phosphatidate. Phosphatidate + CoA <=> 1-Acyl-sn-glycerol 3-phosphate + Acyl-CoA (R02241, EC 2.3.1.51). Catalysed by 1-acyl-sn-glycerol-3-phosphate acyltransferase: Shew185_3796.
  (S)-1-Pyrroline-5-carboxylate <=> L-Proline. L-Proline + NAD+ <=> (S)-1-Pyrroline-5-carboxylate + NADH + H+ (R01248, EC 1.5.1.2). Catalysed by pyrroline-5-carboxylate reductase: Shew185_3041.
  3-(Methylthio)propanoyl-CoA <=> 3-(Methylthio)acryloyl-CoA. 3-(Methylthio)propanoyl-CoA + Acceptor <=> 3-(Methylthio)acryloyl-CoA + Reduced acceptor (R11130, EC 1.3.99.41). Catalysed by 3-(methylsulfanyl)propanoyl-CoA dehydrogenase: Shew185_1723, Shew185_2272.
  Prephenate <=> 3-(4-Hydroxyphenyl)pyruvate. Prephenate + NAD+ <=> 3-(4-Hydroxyphenyl)pyruvate + CO2 + NADH + H+ (R01728, EC 1.3.1.12). Catalysed by chorismate mutase / prephenate dehydrogenase: Shew185_1259.
  Prephenate <=> L-Arogenate. Oxaloacetate + L-Arogenate <=> L-Aspartate + Prephenate (R01731, EC 2.6.1.57). Catalysed by aromatic-amino-acid transaminase: Shew185_2156.
  L-Arogenate <=> L-Phenylalanine. L-Arogenate <=> L-Phenylalanine + H2O + CO2 (R00691, EC 4.2.1.51). Catalysed by chorismate mutase / prephenate dehydratase: Shew185_1264.
  L-Ornithine <=> Putrescine. L-Ornithine <=> Putrescine + CO2 (R00670, EC 4.1.1.17). Catalysed by ornithine decarboxylase: Shew185_0465, Shew185_4053.
  Thiosulfate <=> Tetrathionate. 2 Thiosulfate + 2 Ferricytochrome c <=> Tetrathionate + 2 Ferrocytochrome c (R00029, EC 1.8.2.2). Catalysed by thiosulfate dehydrogenase: Shew185_0544.
  UDP-N-acetyl-alpha-D-glucosamine <=> UDP-N-acetyl-D-mannosamine (R00420, EC 5.1.3.14). Catalysed by UDP-N-acetylglucosamine 2-epimerase (non-hydrolysing): Shew185_2978.
  Hexadecanoic acid <=> Palmitoyl-CoA. ATP + Hexadecanoic acid + CoA <=> AMP + Palmitoyl-CoA + Diphosphate (R01280, EC 6.2.1.3). Catalysed by long-chain-fatty-acid---CoA ligase: Shew185_0075, Shew185_0349, Shew185_1025, Shew185_1891.
  D-Ribose 5-phosphate <=> 5-Phospho-alpha-D-ribose 1-diphosphate. ATP + D-Ribose 5-phosphate <=> AMP + 5-Phospho-alpha-D-ribose 1-diphosphate (R01049, EC 2.7.6.1). Catalysed by ribose-phosphate pyrophosphokinase: Shew185_3618.
  2-Oxoadipate <=> Glutaryl-CoA. 2-Oxoadipate + CoA + NAD+ <=> Glutaryl-CoA + CO2 + NADH + H+ (R01933, EC 1.2.1.-). Catalysed by dihydrolipoyl dehydrogenase: Shew185_3932; 2-oxoglutarate dehydrogenase E2 component (dihydrolipoamide succinyltransferase): Shew185_2507.
  Cadaverine <=> N-Hydroxycadaverine. Cadaverine + FADH2 + Oxygen <=> N-Hydroxycadaverine + FAD + H2O (R13598, EC 1.14.13.-). Catalysed by putrescine/cadaverine/1,3-diaminopropane N-hydroxylase: Shew185_2730.
  Malonyl-[acyl-carrier protein] + Hexadecanoyl-[acp] <=> 3-Oxostearoyl-[acp]. Hexadecanoyl-[acp] + Malonyl-[acyl-carrier protein] <=> 3-Oxostearoyl-[acp] + Acyl-carrier protein + CO2 (R07762, EC 2.3.1.179, 2.3.1.41). Catalysed by 3-oxoacyl-[acyl-carrier-protein] synthase I: Shew185_0328, Shew185_2763; 3-oxoacyl-[acyl-carrier-protein] synthase II: Shew185_0325, Shew185_1718.
